One subsystem of AGORA2 Campylobacter jejuni subsp jejuni 04199, a genome-scale metabolic model of Campylobacter jejuni subsp jejuni 04199, version 2.01: 12 reactions and 19 genes.

1. N-Acetylneuraminate 9-Phosphate Pyruvate-Lyase (Pyruvate-Phosphorylating), EC 2.5.1.57
   N-acetyl-D-mannosamine 6-phosphate(2-) + H2O + Phosphoenolpyruvate -> N-Acetylneuraminate 9-phosphate + phosphate  (cytosol)
   Genes: WP_002852836.1
   MetaNetX MNXR95288

2. UDPglucosamine 4-epimerase
   UDP-glucosamine <-> UDP-galactosamine  (cytosol)
   Genes: WP_002858414.1 or CJMHH5_RS05735 or CJMHH5_RS08745 or CJMHH5_RS08935

3. Glutamine-Fructose-6-Phosphate Transaminase, EC 2.6.1.16
   D-Fructose 6-phosphate + L-glutamine -> D-Glucosamine 6-phosphate + L-glutamate  (cytosol)
   Genes: 1111076.3.1360.peg
   MetaNetX MNXR100107

4. UDP-N-Acetylglucosamine Diphosphorylase, EC 2.7.7.23
   N-Acetyl-D-glucosamine 1-phosphate + H+ + UTP -> Diphosphate + UDP-N-acetyl-alpha-D-glucosamine(2-)  (cytosol)
   Genes: 1111076.3.505_5_4.peg
   MetaNetX MNXR105033

5. UDP-N-acetylglucosamine 2-epimerase, EC 5.1.3.14
   UDP-N-acetyl-alpha-D-glucosamine(2-) <-> UDP-N-acetyl-D-mannosamine  (cytosol)
   Genes: WP_002858400.1 or CJMHH5_RS08705 or WP_002858369.1 or CJMHH5_RS01105
   MetaNetX MNXR55976

6. UDP-N-acetyl-D-glucosamine 2-epimerase (Hydrolysis), EC 3.2.1.183, 5.1.3.14, 5.1.3.7
   H2O + UDP-N-acetyl-alpha-D-glucosamine(2-) <-> N-acetyl-D-mannosamine + H+ + UDP  (cytosol)
   Genes: CJMHH5_RS01105 or WP_002858369.1 or CJMHH5_RS08705 or WP_002858400.1
   KEGG R00414; MetaNetX MNXR105025

7. N-acetylneuraminate synthase, EC 2.5.1.56, 4.1.3.19
   N-acetyl-D-mannosamine + H2O + Phosphoenolpyruvate -> N-acetylneuraminate + phosphate  (cytosol)
   Genes: CJMHH5_RS01110 or WP_002852836.1
   MetaNetX MNXR26433

8. CMP Sialic Acid Synthase, EC 2.7.7.43
   N-acetylneuraminate + CTP -> CMP-N-acetyl-beta-neuraminate(2-) + Diphosphate  (cytosol)
   Genes: CJMHH5_RS01095
   MetaNetX MNXR68555

9. UDP-N-Acetylglucosamine 4-Epimerase, EC 5.1.3.7
   UDP-N-acetyl-alpha-D-glucosamine(2-) <-> UDP-N-acetyl-D-galactosamine(2-)  (cytosol)
   Genes: CJMHH5_RS08935 or WP_002858414.1 or CJMHH5_RS05735 or CJMHH5_RS08745
   MetaNetX MNXR55978

10. UDP-N-acetylglucosamine acyltransferase, EC 2.3.1.129
   (R)-3-Hydroxytetradecanoyl-[acyl-carrier protein] + UDP-N-acetyl-alpha-D-glucosamine(2-) <-> acyl carrier protein + UDP-3-O-(3-hydroxytetradecanoyl)-N-acetylglucosamine  (cytosol)
   Genes: CJMHH5_RS05355 or WP_002851756.1
   MetaNetX MNXR38095

11. UDP-N-acetylglucosamine 1-carboxyvinyltransferase (EC 2.5.1.7)
   Phosphoenolpyruvate + UDP-N-acetyl-alpha-D-glucosamine(2-) <-> phosphate + UDP-N-acetyl-3-O-(1-carboxyvinyl)-D-glucosamine  (cytosol)
   Genes: CJMHH5_RS02745 or WP_002857102.1
   MetaNetX MNXR55980

12. UDPgalactopyranose mutase, EC 5.4.99.9
   UDP-D-galactose(2-) -> UDP-D-galacto-1,4-furanose  (cytosol)
   Genes: CJMHH5_RS06235 or WP_002858210.1
   MetaNetX MNXR55999

Subsystem: Aminosugar metabolism